Cardiolipin Biosynthesis CL(11:0/11:0/18:2(9Z,11Z)/25:0) (PW184323)

Organism: Homo sapiens
Category: Metabolic

Summary:
Cardiolipin (CL) is an important component of the inner mitochondrial membrane where it constitutes about 20% of the total lipid composition. It is essential for the optimal function of numerous enzymes that are involved in mitochondrial energy metabolism (Wikipedia). Cardiolipin biosynthesis occurs mainly in the mitochondria, but there also exists an alternative synthesis route for CDP-diacylglycerol that takes place in the endoplasmic reticulum. This second route may supplement this pathway. All membrane-localized enzymes are coloured dark green in the image. First, dihydroxyacetone phosphate (or glycerone phosphate) from glycolysis is used by the cytosolic enzyme glycerol-3-phosphate dehydrogenase [NAD(+)] to synthesize sn-glycerol 3-phosphate. Second, the mitochondrial outer membrane enzyme glycerol-3-phosphate acyltransferase esterifies an acyl-group to the sn-1 position of sn-glycerol 3-phosphate to form 1-acyl-sn-glycerol 3-phosphate (lysophosphatidic acid or LPA). Third, the enzyme 1-acyl-sn-glycerol-3-phosphate acyltransferase converts LPA into phosphatidic acid (PA or 1,2-diacyl-sn-glycerol 3-phosphate) by esterifying an acyl-group to the sn-2 position of the glycerol backbone. PA is then transferred to the inner mitochondrial membrane to continue cardiolipin synthesis. Fourth, magnesium-dependent phosphatidate cytidylyltransferase catalyzes the conversion of PA into CDP-diacylglycerol. Fifth, CDP-diacylglycerol--glycerol-3-phosphate 3-phosphatidyltransferase synthesizes phosphatidylglycerophosphate (PGP). Sixth, phosphatidylglycerophosphatase and protein-tyrosine phosphatase dephosphorylates PGP to form phosphatidylglycerol (PG). Last, cardiolipin synthase catalyzes the synthesis of cardiolipin by transferring a phosphatidyl group from a second CDP-diacylglycerol to PG. It requires a divalent metal cation cofactor.

References:
PMID 16678169, PMID 21173190, PMID 22409430, PMID 16460752